Galactose metabolism in Listeria monocytogenes serotype 1/2a str. 04-5457
Subsystem of 1196181.4 (emmamglass/PATHGENN), a genome-scale metabolic model of Listeria monocytogenes serotype 1/2a str. 04-5457. It holds 10 reactions and 38 genes.
The model file names no subsystems; reactions are grouped by the subsystem or pathway that their identifiers have in BiGG, VMH, KEGG or MetaCyc, so a group may be only a fragment of its pathway.
The model names genes by KEGG entries, such as spat:A0O21_01305. These are probably homologs, not this organism's own genes.

1. Protein-N(pai)-phosphohistidine:sugar N(pai)-phosphotransferase, EC 2.7.1.69
   beta-Lactose + Protein N-pros-phosphohistidine <=> Lactose-6-phosphate + Protein histidine  (cytosol)
   Genes: spat:A0O21_01305 or seri:SERIO_v1c00550 or sri:SELR_04240 or ssb:SSUBM407_0887 or erm:EYR00_14535 or csb:CLSA_c41100 or liv:LIV_0816 or sfq:C7J90_06165 or eft:M395_00605 or lct:BI355_1205 or eat:EAT1b_1051 or lmoe:BN418_1054 or sff:FOB90_00990 or ser:SERP1791 or ssch:LH95_06740

2. Protein-N(pai)-phosphohistidine:sugar N(pai)-phosphotransferase, EC 2.7.1.69
   Dulcose + Protein N-pros-phosphohistidine <=> Galactitol 1-phosphate + Protein histidine  (cytosol)
   Genes: lmn:LM5578_2298 or lmo:lmo2667 or lmo:lmo0508 or lmo:lmo0503 or lmo:lmo2097 or lmo:lmo0507 or lmn:LM5578_0195 or lmo:lmo2666 or lmo:lmo2098

3. Protein-N(Pai)-Phosphohistidine:D-Galactosamine N(Pai)-Phosphotransferase, EC 2.7.1.69
   D-Chondrosamine + Protein N-pros-phosphohistidine <=> D-Galactosamine 6-phosphate + Protein histidine  (cytosol)
   Genes: ppe:PEPE_0171

4. Sucrose Alpha-Glucohydrolase, EC 3.2.1.10, 3.2.1.20, 3.2.1.26
   Sucrose + H2O <=> D-Fructose + ALPHA-D-GLUCOSE  (cytosol)
   Genes: lmn:LM5578_2834 or hba:Hbal_2466 or lmn:LM5578_2835 or saca:FFV09_16835 or lmn:LM5578_0300 or fln:FLA_4894 or cay:CEA_G2898

5. 4-epimerase, EC 5.1.3.2
   UDP-glucose <=> UDP-galactose  (cytosol)
   Genes: caby:Cabys_1533 or lmn:LM5578_2672 or mcl:MCCL_0656

6. CTP:D-Tagatose 6-phosphate 1-phosphotransferase, EC 2.7.1.11
   D-Tagatose 6-phosphate + CTP <=> H+ + CDP + D-Tagatose 1,6-biphosphate  (cytosol)
   Genes: lmo:lmo1571

7. D-Tagatose 1,6-Bisphosphate D-Glyceraldehyde-3-Phosphate-Lyase (Glycerone-Phosphate-Forming), EC 4.1.2.40
   D-Tagatose 1,6-biphosphate <=> Glycerone-phosphate + Glyceraldehyde3-phosphate  (cytosol)
   Genes: leo:AMK43_01060 or lmo:lmo0539

8. ITP:D-Tagatose 6-phosphate 1-phosphotransferase, EC 2.7.1.11
   ITP + D-Tagatose 6-phosphate <=> H+ + IDP + D-Tagatose 1,6-biphosphate  (cytosol)
   Genes: lmo:lmo1571

9. UTP:D-Tagatose 6-phosphate 1-phosphotransferase, EC 2.7.1.11
   UTP + D-Tagatose 6-phosphate <=> UDP + H+ + D-Tagatose 1,6-biphosphate  (cytosol)
   Genes: lmo:lmo1571

10. ATP:D-tagatose-6-phosphate 1-phosphotransferase, EC 2.7.1.11, 2.7.1.144, 2.7.1.56
   ATP + D-Tagatose 6-phosphate <=> ADP + H+ + D-Tagatose 1,6-biphosphate  (cytosol)
   Genes: lmo:lmo1571

Genes: spat:A0O21_01305, seri:SERIO_v1c00550, sri:SELR_04240, ssb:SSUBM407_0887, erm:EYR00_14535, csb:CLSA_c41100, liv:LIV_0816, sfq:C7J90_06165, eft:M395_00605, lct:BI355_1205, eat:EAT1b_1051, lmoe:BN418_1054, sff:FOB90_00990, ser:SERP1791, ssch:LH95_06740, leo:AMK43_01060, lmo:lmo0539, lmn:LM5578_2834, hba:Hbal_2466, lmn:LM5578_2835, saca:FFV09_16835, lmn:LM5578_0300, fln:FLA_4894, cay:CEA_G2898, lmn:LM5578_2298, lmo:lmo2667, lmo:lmo0508, lmo:lmo0503, lmo:lmo2097, lmo:lmo0507, lmn:LM5578_0195, lmo:lmo2666, lmo:lmo2098, caby:Cabys_1533, lmn:LM5578_2672, mcl:MCCL_0656, ppe:PEPE_0171, lmo:lmo1571